One subsystem of Path2Models BMID000000142815, a genome-scale metabolic model of Helicobacter pylori Rif1: 1 reaction and 1 gene.
The model assigns no subsystems; reactions are grouped by the KEGG pathway of their KEGG reaction, so a group may be only a fragment of its pathway. Arrows are two-way because the pipeline did not curate directions.

- CoA + 3-oxohexanoyl-CoA <-> acetyl-CoA(4-) + butanoyl-CoA in the intracellular. butanoyl-CoA:acetyl-CoA C-butanoyltransferase (EC 2.3.1.155, 2.3.1.16, 2.3.1.9), encoded by C695_03555.

Subsystem: Fatty acid elongation